AGORA2 Escherichia coli MP021561 2: Purine catabolism
Organism: Escherichia coli MP021561 2
17 reactions and 25 genes.

- 5-amino-1-(5-phospho-D-ribosyl)imidazole-4-carboxylate + proton → 5-amino-1-(5-phospho-D-ribosyl)imidazole + Carbon dioxide in the cytosol. 5aizc decarboxylase (EC 4.1.1.21), encoded by (ECMP0215612_RS05020 and ECMP0215612_RS05015) or ECMP0215612_RS05015 or ECMP0215612_RS05020.
- 5-Hydroxyisourate + Water ⇌ 5-Hydroxy-2-oxo-4-ureido-2,5-dihydro-1H-imidazole-5-carboxylate + proton in the cytosol. 5-Hydroxyisourate amidohydrolase, encoded by WP_000126534.1 or ECMP0215612_RS08170.
- Adenosine + Water + proton → Inosine + Ammonium in the cytosol. Adenosine Deaminase (EC 3.5.4.4), encoded by ECMP0215612_RS10785 or WP_000567490.1.
- Inosine + hydrogenphosphate ⇌ Hypoxanthine + alpha-D-Ribose 1-phosphate in the cytosol. Purine-Nucleoside Phosphorylase (Inosine) (EC 2.4.2.1, 2.4.2.15), encoded by ECMP0215612_RS01860 or ECMP0215612_RS15260 or (WP_000224879.1 or WP_001752873.1).
- Deoxyinosine + hydrogenphosphate ⇌ 2-Deoxy-D-ribose 1-phosphate + Hypoxanthine in the cytosol. Purine-Nucleoside Phosphorylase (Deoxyinosine) (EC 2.4.2.1, 2.4.2.4), encoded by ECMP0215612_RS01860 or ECMP0215612_RS15260 or (WP_000224879.1 or WP_001752873.1).
- 2-deoxyadenosine + hydrogenphosphate ⇌ 2-Deoxy-D-ribose 1-phosphate + Adenine in the cytosol. Purine-Nucleoside Phosphorylase (Deoxyadenosine) (EC 2.4.2.1), encoded by ECMP0215612_RS01860 or ECMP0215612_RS15260 or (WP_001752873.1 or WP_000224879.1).
- Deoxyguanosine + hydrogenphosphate ⇌ 2-Deoxy-D-ribose 1-phosphate + Guanine in the cytosol. Purine-Nucleoside Phosphorylase (Deoxyguanosine) (EC 2.4.2.1, 2.4.2.4), encoded by ECMP0215612_RS01860 or ECMP0215612_RS15260 or (WP_001752873.1 or WP_000224879.1).
- Guanine + Water + proton → Ammonium + Xanthine in the cytosol. Guanine Deaminase (EC 3.5.4.3), encoded by (WP_001336279.1 or ECMP0215612_RS18105) or (WP_000567490.1 or ECMP0215612_RS10785).
- Diphosphate + Xanthosine 5-phosphate ⇌ 5-Phospho-alpha-D-ribose 1-diphosphate + Xanthine in the cytosol. Xanthine phosphoribosyltransferase, reversible (EC 2.4.2.22, 2.4.2.8), encoded by ECMP0215612_RS02590 or ECMP0215612_RS03500 or WP_001291990.1.
- Water + Nicotinamide adenine dinucleotide + Xanthine → proton + Nicotinamide adenine dinucleotide - reduced + Urate in the cytosol. Xanthine:NAD+ Oxidoreductase (EC 1.17.1.4), encoded by ECMP0215612_RS03820 or (ECMP0215612_RS18020 and ECMP0215612_RS18030 and ECMP0215612_RS18025).
- Guanosine + hydrogenphosphate ⇌ Guanine + alpha-D-Ribose 1-phosphate in the cytosol. Purine-Nucleoside Phosphorylase (Guanosine) (EC 2.4.2.1, 2.4.2.15), encoded by ECMP0215612_RS01860 or ECMP0215612_RS15260 or (WP_001752873.1 or WP_000224879.1).
- Nebularine + hydrogenphosphate ⇌ Purine + alpha-D-Ribose 1-phosphate in the cytosol. Purine nucleoside:orthophosphate ribosyltransferase, encoded by WP_000224879.1 or WP_001752873.1.
- Adenosine + Water → Adenine + D-ribose in the cytosol. adenosine hydrolase (EC 3.2.2.8), encoded by ECMP0215612_RS02105 or ECMP0215612_RS14095.
- Allantoin + Water → allantoate + proton in the cytosol. allantoinase (EC 3.5.2.5), encoded by ECMP0215612_RS04965.
- Water + IMP → Inosine + hydrogenphosphate in the cytosol. 5-Nucleotidase (IMP) (EC 3.1.3.5, 3.1.3.99), encoded by ECMP0215612_RS04810.
- Nicotinamide adenine dinucleotide + (-)-Ureidoglycolate → proton + Nicotinamide adenine dinucleotide - reduced + Oxalureate in the cytosol. ureidoglycolate dehydrogenase (EC 1.1.1.154), encoded by (ECMP0215612_RS04990 or WP_000703889.1) or (ECMP0215612_RS04990 or WP_000703889.1).
- Nicotinamide adenine dinucleotide phosphate + (-)-Ureidoglycolate ⇌ proton + Nicotinamide adenine dinucleotide phosphate - reduced + Oxalureate in the cytosol. (S)-urdglyc[c]:nad[c]P+ oxidoreductase (EC 1.1.1.154), encoded by (WP_000703889.1 or ECMP0215612_RS04990) or (WP_000703889.1 or ECMP0215612_RS04990).

Genes: ECMP0215612_RS05020, ECMP0215612_RS05015, WP_000126534.1, ECMP0215612_RS08170, ECMP0215612_RS10785, WP_000567490.1, ECMP0215612_RS02105, ECMP0215612_RS14095, ECMP0215612_RS04965, WP_001336279.1, ECMP0215612_RS18105, ECMP0215612_RS04810, WP_000224879.1, WP_001752873.1, ECMP0215612_RS01860, ECMP0215612_RS15260, ECMP0215612_RS04990, WP_000703889.1, ECMP0215612_RS02590, ECMP0215612_RS03500, WP_001291990.1, ECMP0215612_RS03820, ECMP0215612_RS18020, ECMP0215612_RS18030, ECMP0215612_RS18025